One subsystem of Escherichia coli str. K-12 substr. MG1655 merged with RP_model_1_1 (brsynth/rptools), a genome-scale metabolic model of Escherichia coli K-12: 18 reactions and 29 genes.
The model file names no subsystems; reactions are grouped by the subsystem or pathway that their identifiers have in BiGG, VMH, KEGG or MetaCyc, so a group may be only a fragment of its pathway.

1. R4E132314, EC 2.3.1.54
   CoA + 2-oxobutanoate -> formate + propanoyl-CoA  (cytoplasm)
   Genes: (GRCA_ECOLI and PFLA_ECOLI and PFLB_ECOLI) or (PFLA_ECOLI and PFLB_ECOLI) or (PFLA_ECOLI and TDCE_ECOLI)
   Rhea 28054, 28055; KEGG R06987; MetaNetX MNXR102135

2. R8C029562, EC 2.3.1.222, 2.3.1.8
   propanoyl-CoA + phosphate -> CoA + propanoyl phosphate  (cytoplasm)
   Genes: PTA_ECOLI
   Rhea 28046, 28047; KEGG R00921; MetaNetX MNXR102416

3. R95F11FCA, EC 2.7.2.1, 2.7.2.15
   propanoyl phosphate + ADP <-> ATP + propanoate  (cytoplasm)
   Genes: TDCD_ECOLI
   Rhea 23148, 23149; KEGG R01353; MetaNetX MNXR106946

4. RA12EF2ED, EC 6.2.1.13
   CoA + ATP + propanoate -> ADP + propanoyl-CoA + phosphate  (cytoplasm)
   Genes: PRPE_ECOLI
   Rhea 29843, 29844; KEGG R00920; MetaNetX MNXR106752

5. RAEAEDD5B, EC 2.3.3.5, 4.1.3.31
   H2O + oxaloacetate + propanoyl-CoA -> H(+) + (2R,3S)-2-methylcitrate(3-) + CoA  (cytoplasm)
   Genes: PRPC_ECOLI
   KEGG R00931; MetaNetX MNXR138584

6. RC8CFAE33, EC 4.2.1.79
   (2R,3S)-2-methylcitrate(3-) -> 2-methyl-cis-aconitate + H2O  (cytoplasm)
   Genes: PRPD_ECOLI
   KEGG R04424; MetaNetX MNXR138581

7. R3B1017EE, EC 4.2.1.99
   2-methyl-cis-aconitate + H2O -> (2S,3R)-3-hydroxybutane-1,2,3-tricarboxylate  (cytoplasm)
   Genes: ACNB_ECOLI
   Rhea 17941, 17942; KEGG R04425; MetaNetX MNXR101580

8. RBBF437E1, EC 4.1.3.30
   (2S,3R)-3-hydroxybutane-1,2,3-tricarboxylate <-> pyruvate + succinate  (cytoplasm)
   Genes: PRPB_ECOLI
   Rhea 16809, 16810; KEGG R00409; MetaNetX MNXR101415

9. RA3DDFF9E, EC 6.2.1.5
   CoA + succinate + ATP <-> ADP + phosphate + succinyl-CoA  (cytoplasm)
   Genes: SUCC_ECOLI and SUCD_ECOLI
   Rhea 17661, 17662; KEGG R00405; MetaNetX MNXR104635

10. RD0011019, EC 5.4.99.2
   succinyl-CoA -> (R)-methylmalonyl-CoA  (cytoplasm)
   Genes: SCPA_ECOLI
   Rhea 22888, 22889; KEGG R00833; MetaNetX MNXR101661

11. REA0C78B9, EC 5.1.99.1
   (R)-methylmalonyl-CoA <-> (S)-methylmalonyl-CoA  (cytoplasm)
   Rhea 20553, 20554; KEGG R02765; MetaNetX MNXR101657

12. R4AC4DC79, EC 4.1.1.41, 4.1.1.9
   H(+) + (S)-methylmalonyl-CoA -> CO2 + propanoyl-CoA  (cytoplasm)
   Genes: SCPB_ECOLI
   Rhea 21396, 21397; KEGG R00923; MetaNetX MNXR101656

13. R9B1FDC10, EC 4.2.3.3
   dihydroxyacetone phosphate -> 2-oxopropanal + phosphate  (cytoplasm)
   Genes: MGSA_ECOLI
   Rhea 17937, 17938; KEGG R01016; MetaNetX MNXR101551

14. RB50607E1, EC 1.1.1.-
   H(+) + 2-oxopropanal + NADPH -> hydroxyacetone + NADP(+)  (cytoplasm)
   Genes: DKGA_ECOLI or DKGB_ECOLI or GPR_ECOLI or YEAE_ECOLI
   Rhea 27986, 27987; KEGG R02528; MetaNetX MNXR95788

15. R1BD00C68, EC 6.4.1.2
   acetyl-CoA + ATP + hydrogencarbonate -> H(+) + malonyl-CoA + ADP + phosphate  (cytoplasm)
   Genes: ACCA_ECOLI and ACCC_ECOLI and ACCD_ECOLI and BCCP_ECOLI
   Rhea 11308, 11309; KEGG R00742; MetaNetX MNXR95219

16. R43732CB3_1, EC 2.3.1.9
   CoA + acetoacetyl-CoA <-> 2 acetyl-CoA  (cytoplasm)
   Genes: ATOB_ECOLI
   Rhea 21036, 21037; KEGG R00238; MetaNetX MNXR95194

17. RF4FC1C0, EC 2.8.3.8, 2.8.3.9
   acetoacetate + acetyl-CoA -> acetoacetyl-CoA + acetate  (cytoplasm)
   Genes: ATOA_ECOLI and ATOD_ECOLI
   Rhea 27806, 27807; KEGG R01359; MetaNetX MNXR95193

18. R43732CB3_2, EC 2.3.1.9
   CoA + acetoacetyl-CoA -> 2 acetyl-CoA  (cytoplasm)
   Genes: FADA_ECOLI or FADI_ECOLI
   Rhea 21036, 21037; KEGG R00238; MetaNetX MNXR95194

Genes: ACCA_ECOLI, ACCC_ECOLI, ACCD_ECOLI, BCCP_ECOLI, ACNB_ECOLI, ATOB_ECOLI, FADA_ECOLI, FADI_ECOLI, SCPB_ECOLI, GRCA_ECOLI, PFLA_ECOLI, PFLB_ECOLI, TDCE_ECOLI, PTA_ECOLI, TDCD_ECOLI, MGSA_ECOLI, PRPE_ECOLI, SUCC_ECOLI, SUCD_ECOLI, PRPC_ECOLI, DKGA_ECOLI, DKGB_ECOLI, GPR_ECOLI, YEAE_ECOLI, PRPB_ECOLI, PRPD_ECOLI, SCPA_ECOLI, ATOA_ECOLI, ATOD_ECOLI

Subsystem: kegg:Propanoate metabolism